Sulfur metabolism in Helcococcus kunzii
Subsystem of 40091.23 (emmamglass/PATHGENN), a genome-scale metabolic model of Helcococcus kunzii. It holds 4 reactions and 3 genes.
The model file names no subsystems; reactions are grouped by the subsystem or pathway that their identifiers have in BiGG, VMH, KEGG or MetaCyc, so a group may be only a fragment of its pathway.
Gene identifiers with a prefix, such as pam:PANA_1376, appear to be sequence matches in KEGG and can belong to other species.

1. alkanesulfonate, reduced-FMN:oxygen oxidoreductase, EC 1.14.14.5
   Alkanesulfonate + FMNH2 + O2 ⇌ H2O + FMN + Sulfite + RCHO  (cytosol)
   Genes: pam:PANA_1376

2. Hydrogen-sulfide:ferredoxin oxidoreductase, EC 1.8.7.1
   3 H2O + H2S + 6 Oxidizedferredoxin ⇌ 6 H+ + Sulfite + 6 Reducedferredoxin  (cytosol)

3. 3'-Phospho-5'-Adenylyl Sulfate 3'-Phosphohydrolase, EC 3.1.3.7
   H2O + 3-phosphoadenylylsulfate → Phosphate + APS  (cytosol)
   Genes: cdc:CD196_1175 or ccyn:CGC48_01865

4. L-Homocysteine Hydrogen-Sulfide-Lyase (Deaminating; 2-Oxobutanoate-Forming), EC 4.4.1.2
   H2O + Homocysteine → NH3 + H+ + 2-Oxobutyrate + H2S  (cytosol)

Genes: pam:PANA_1376, cdc:CD196_1175, ccyn:CGC48_01865